Fatty acid oxidation in Staphylococcus aureus M1036
Subsystem of AGORA2 Staphylococcus aureus M1036, a genome-scale metabolic model of Staphylococcus aureus M1036, version 2.01. It holds 9 reactions and 8 genes.

1. acetyl-CoA C-acyltransferase (butanoyl-CoA) (r) (ACACT2r), EC 2.3.1.16
   Acetyl-CoA + Butanoyl-CoA <-> 3-Oxohexanoyl-CoA + Coenzyme A  (cytosol)
   Genes: (U59_RS05140 or U59_RS17535 or U59_RS16940) or (U59_RS17535 or U59_RS05140)
   MetaNetX MNXR343

2. acetyl-CoA C-acyltransferase (hexanoyl-CoA) (r) (ACACT3r), EC 2.3.1.16
   Acetyl-CoA + Hexanoyl-CoA (n-C6:0CoA) <-> 3-Oxooctanoyl-CoA + Coenzyme A  (cytosol)
   Genes: U59_RS05140 or U59_RS17535 or U59_RS16940
   MetaNetX MNXR344

3. acetyl-CoA C-acyltransferase (octanoyl-CoA) (r) (ACACT4r), EC 2.3.1.16
   Acetyl-CoA + Octanoyl-CoA (n-C8:0CoA) <-> 3-Oxodecanoyl-CoA + Coenzyme A  (cytosol)
   Genes: U59_RS05140 or U59_RS17535 or U59_RS16940
   MetaNetX MNXR345

4. acetyl-CoA C-acyltransferase (decanoyl-CoA) (r) (ACACT5r), EC 2.3.1.16
   Acetyl-CoA + Decanoyl-CoA (n-C10:0CoA) <-> 3-Oxododecanoyl-CoA + Coenzyme A  (cytosol)
   Genes: U59_RS16940 or U59_RS05140 or U59_RS17535
   MetaNetX MNXR346

5. acetyl-CoA C-acyltransferase (dodecanoyl-CoA) (r) (ACACT6r), EC 2.3.1.16
   Acetyl-CoA + Dodecanoyl-CoA (n-C12:0CoA) <-> 3-Oxotetradecanoyl-CoA + Coenzyme A  (cytosol)
   Genes: U59_RS05140 or U59_RS17535 or U59_RS16940
   MetaNetX MNXR347

6. acetyl-CoA C-acyltransferase (tetradecanoyl-CoA) (r) (ACACT7r), EC 2.3.1.16
   Acetyl-CoA + Tetradecanoyl-CoA (n-C14:0CoA) <-> 3-oxopalmitoyl-CoA(4-) + Coenzyme A  (cytosol)
   Genes: U59_RS16940 or U59_RS17535 or U59_RS05140
   MetaNetX MNXR348

7. Acetyl Coenzyme A Carboxylase (ACCOAC), EC 6.4.1.2
   Acetyl-CoA + ATP + Bicarbonate -> ADP + proton + Malonyl-CoA + hydrogenphosphate  (cytosol)
   Genes: U59_RS10320 or U59_RS10325
   Rhea 11311; KEGG R00742; MetaNetX MNXR95219

8. Malonyl Coenzyme A-Acp Transacylase (MCOATA), EC 2.3.1.85
   acyl carrier protein + Malonyl-CoA <-> Coenzyme A + Malonyl-[acyl-carrier protein]  (cytosol)
   Genes: U59_RS08160
   MetaNetX MNXR35619

9. Acetyl Coenzyme A Acp Transacylase (ACOATA), EC 2.3.1.38
   acyl carrier protein + Acetyl-CoA <-> Acetyl-ACP + Coenzyme A  (cytosol)
   Genes: U59_RS06690 and U59_RS06685
   MetaNetX MNXR35617